Pathway: Nitrogen cycle - Sphingobium sp. YBL2
KEGG pathway syb01310
Organism: Sphingobium sp. YBL2 (Prokaryotes > Bacteria > Alphaproteobacteria > Sphingobium)
Genes are placed on KEGG's reference pathway by orthology. The organism may not use every step.
Only part of this genome's gene assignments is listed here.
Class: Pathway map

[Assimilatory nitrate reduction, nitrate => ammonia (module M00531, complete in this genome)]
Step 1: Nitrate => Nitrite. Nitrite + Acceptor + H2O <=> Nitrate + Reduced acceptor (R00798, EC 1.7.99.-). Catalysed by assimilatory nitrate reductase catalytic subunit: TZ53_01240.
Step 2: Nitrite => Ammonia. Ammonia + 3 NAD+ + 2 H2O <=> Nitrite + 3 NADH + 3 H+ (R00787, EC 1.7.1.4). Catalysed by nitrite reductase [NAD(P)H] small subunit: TZ53_01245; nitrite reductase [NAD(P)H] large subunit: TZ53_01250. Alternatively: Ammonia + 3 NADP+ + 2 H2O <=> Nitrite + 3 NADPH + 3 H+ (R00789, EC 1.7.1.4). Catalysed by nitrite reductase [NAD(P)H] small subunit: TZ53_01245; nitrite reductase [NAD(P)H] large subunit: TZ53_01250.

[Modules complete in this genome]
- Assimilatory nitrate reduction, nitrate => ammonia (M00531)
